One subsystem of AGORA2 Acinetobacter haemolyticus NIPH 261, a genome-scale metabolic model of Acinetobacter haemolyticus NIPH 261, version 2.01: 17 reactions and 19 genes.

1. L-aspartate oxidase, EC 1.4.3.16
   L-aspartate + H2O + O2 → Hydrogen peroxide + Ammonium + Oxaloacetate  (cytosol)
   Genes: g.31235.CDS.1893
   MetaNetX MNXR81763

2. L-aspartate oxidase, EC 1.4.3.16
   L-aspartate + O2 → Hydrogen peroxide + H+ + Iminoaspartate  (cytosol)
   Genes: 1217986.3.1301.peg
   MetaNetX MNXR81767

3. quinolinate synthase, EC 4.1.99.-
   Dihydroxyacetone phosphate + Iminoaspartate → 2 H2O + phosphate + quinolinate(2-)  (cytosol)
   Genes: 1217986.3.2927.peg
   MetaNetX MNXR84092

4. Nicotinate-Nucleotide Diphosphorylase (Carboxylating), EC 2.4.2.19
   2 H+ + 5-Phospho-alpha-D-ribose 1-diphosphate + quinolinate(2-) → CO2 + Nicotinate D-ribonucleotide + Diphosphate  (cytosol)
   Genes: 1217986.3.3372.peg
   Rhea 12736; KEGG R03348; MetaNetX MNXR101980

5. Nicotinate-Nucleotide Adenylyltransferase, EC 2.7.7.1, 2.7.7.18
   ATP + H+ + Nicotinate D-ribonucleotide → Deamino-NAD+ + Diphosphate  (cytosol)
   Genes: 1217986.3.1279_6.peg
   Rhea 22863; KEGG R03005; MetaNetX MNXR101978

6. NAD synthase (nh3), EC 6.3.1.5, 6.3.5.1
   ATP + Deamino-NAD+ + Ammonium → AMP + H+ + NAD+ + Diphosphate  (cytosol)
   Genes: 1217986.3.2756.peg
   Rhea 21191; KEGG R00189; MetaNetX MNXR101897

7. NAD Synthase (Glutamine-Hydrolysing), EC 6.3.5.1
   ATP + Deamino-NAD+ + L-glutamine + H2O → AMP + L-glutamate + H+ + NAD+ + Diphosphate  (cytosol)
   Genes: g.31235.CDS.2934
   Rhea 24387; KEGG R00257; MetaNetX MNXR97678

8. Nicotinate-nucleotide dimethylbenzimidazole phosphoribosyltransferase, EC 2.4.2.21
   5,6-Dimethylbenzimidazole + Nicotinate D-ribonucleotide → N1-(5-Phospho-alpha-D-ribosyl)-5,6-dimethylbenzimidazole + H+ + Nicotinate  (cytosol)
   Genes: g.31235.CDS.2215
   MetaNetX MNXR3837

9. NAPRTase, EC 2.4.2.11
   H+ + Nicotinate + 5-Phospho-alpha-D-ribose 1-diphosphate → Nicotinate D-ribonucleotide + Diphosphate  (cytosol)
   Genes: g.31235.CDS.167
   MetaNetX MNXR101910

10. Nicotinate D-Ribonucleotide Phosphohydrolase, EC 3.1.3.-, 3.1.3.5
   H2O + Nicotinate D-ribonucleotide → Nicotinate D-ribonucleoside + phosphate  (cytosol)
   Genes: g.31235.CDS.377
   Rhea 30938; KEGG R03346; MetaNetX MNXR102027

11. L-aspartate oxidase, EC 1.4.3.16
   L-aspartate + FMN → Reduced FMN + H+ + Iminoaspartate  (cytosol)
   Genes: 1217986.3.peg.1301

12. NAD Kinase, EC 2.7.1.23
   ATP + NAD+ → ADP + H+ + NADP+  (cytosol)
   Genes: g.31235.CDS.2535
   Rhea 18632; KEGG R00104; MetaNetX MNXR101882

13. NAD kinase (dTTP), EC 2.7.1.23
   dTTP + NAD+ → dTDP + H+ + NADP+  (cytosol)
   Genes: g.31235.CDS.2535
   MetaNetX MNXR94325

14. nicotinamide-nucleotide adenylyltransferase, EC 2.7.7.1, 2.7.7.18
   ATP + H+ + NMN → NAD+ + Diphosphate  (cytosol)
   Genes: g.31235.CDS.1999
   Rhea 21363; KEGG R00137; MetaNetX MNXR95841

15. NMN phosphatase, EC 3.1.3.2
   ADP + H+ + NMN → ATP + N-Ribosylnicotinamide  (cytosol)
   Genes: g.31235.CDS.3167
   MetaNetX MNXR4644

16. nicotinamidase, EC 3.5.1.19
   H2O + Nicotinamide → Nicotinate + Ammonium  (cytosol)
   Genes: g.31235.CDS.263
   MetaNetX MNXR83458

17. NAD(P) transhydrogenase (B-specific), EC 1.6.1.1
   NAD+ + NADPH ⇌ NADH + NADP+  (cytosol)
   Genes: g.31235.CDS.2713 or (g.31235.CDS.3117 or g.31235.CDS.3168) or g.31235.CDS.3176
   MetaNetX MNXR3771

Genes: g.31235.CDS.1893, 1217986.3.1301.peg, 1217986.3.peg.1301, g.31235.CDS.2535, 1217986.3.2756.peg, g.31235.CDS.2934, g.31235.CDS.167, g.31235.CDS.1999, g.31235.CDS.3167, g.31235.CDS.263, 1217986.3.1279_6.peg, g.31235.CDS.2215, 1217986.3.3372.peg, g.31235.CDS.377, 1217986.3.2927.peg, g.31235.CDS.2713, g.31235.CDS.3117, g.31235.CDS.3168, g.31235.CDS.3176

Subsystem: NAD metabolism